D-Alanine metabolism in an organism or community that the file does not name
Subsystem of bin38.mdl (vicru93/Community-scale-metabolic-modelling-in-AD), a genome-scale metabolic model of an organism or community that the file does not name. It holds 3 reactions and 6 genes.
The model file names no subsystems; reactions are grouped by the subsystem or pathway that their identifiers have in BiGG, VMH, KEGG or MetaCyc, so a group may be only a fragment of its pathway.

1. alanine racemase (rxn00283_c0), EC 5.1.1.1
   L-Alanine <-> D-Alanine  (cytosol)
   Genes: bin38.fa_assembly.RAST.CDS.1262 and bin38.fa_assembly.RAST.CDS.1262_mRNA

2. D-AlanineD-Alanine ligase (ADP-forming) (rxn00851_c0), EC 6.3.2.4
   ATP + 2 D-Alanine -> ADP + Phosphate + H+ + Ala-Ala  (cytosol)
   Genes: bin38.fa_assembly.RAST.CDS.654 and bin38.fa_assembly.RAST.CDS.3200_mRNA and bin38.fa_assembly.RAST.CDS.3200 and bin38.fa_assembly.RAST.CDS.654_mRNA

3. pyruvate reversible transport via proton symport (rxn05469_c0)
   Pyruvate [extracellular space] + H+ [extracellular space] <-> Pyruvate [cytosol] + H+ [cytosol]